One subsystem of P3_A9 (Mvgnu/glyclact), a genome-scale metabolic model of an organism or community that the file does not name: 11 reactions and 14 genes.
The model file names no subsystems; reactions are grouped by the subsystem or pathway that their identifiers have in BiGG, VMH, KEGG or MetaCyc, so a group may be only a fragment of its pathway.

1. Alanine racemase, EC 5.1.1.1
   L-Alanine <=> D-Alanine  (cytosol)
   Genes: IEIDKBMP_00984 or IEIDKBMP_01640 or IEIDKBMP_05319

2. D-Amino acid dehydrogenase, EC 1.4.99.1
   D-Alanine + Flavin adenine dinucleotide oxidized + H2O => Flavin adenine dinucleotide reduced + Ammonium + Pyruvate  (cytosol)
   Genes: IEIDKBMP_02942 or IEIDKBMP_02943

3. L-alanine transaminase, EC 2.6.1.2
   2-Oxoglutarate + L-Alanine <=> L-Glutamate + Pyruvate  (cytosol)
   Genes: IEIDKBMP_02069 or IEIDKBMP_02962

4. Aspartate transaminase, EC 2.6.1.1
   2-Oxoglutarate + L-Aspartate <=> L-Glutamate + Oxaloacetate  (cytosol)
   Genes: IEIDKBMP_00581 or IEIDKBMP_04834

5. E L-alanine-alpha-keto acid aminotransferase, EC 2.6.1.12
   L-Alanine + Oxaloacetate <=> L-Aspartate + Pyruvate  (cytosol)
   Genes: IEIDKBMP_00581

6. Asparagine synthase (glutamine-hydrolysing), EC 6.3.5.4
   L-Aspartate + ATP + L-Glutamine + H2O => AMP + L-Asparagine + L-Glutamate + H+ + Diphosphate  (cytosol)
   Genes: IEIDKBMP_04641 or IEIDKBMP_04936

7. L-asparaginase, EC 3.5.1.1, 3.5.1.38, 3.5.5.4
   L-Asparagine + H2O => L-Aspartate + Ammonium  (cytosol)
   Genes: IEIDKBMP_00045 or IEIDKBMP_04641

8. Asparagine synthetase, EC 6.3.1.1, 6.3.5.4
   L-Aspartate + ATP + Ammonium => AMP + L-Asparagine + H+ + Diphosphate  (cytosol)
   Genes: IEIDKBMP_00045

9. Aspartate racemase, EC 5.1.1.13
   D-Aspartate <=> L-Aspartate  (cytosol)
   Genes: IEIDKBMP_03958

10. L-aspartase, EC 4.3.1.1
   L-Aspartate => Fumarate + Ammonium  (cytosol)
   Genes: IEIDKBMP_01412

11. L-asparaginase, EC 3.5.1.1, 3.5.1.38, 3.5.5.4
   L-Asparagine + H2O => L-Aspartate + Ammonium  (periplasm)
   Genes: IEIDKBMP_00045

Genes: IEIDKBMP_00984, IEIDKBMP_01640, IEIDKBMP_05319, IEIDKBMP_02069, IEIDKBMP_02962, IEIDKBMP_00045, IEIDKBMP_04641, IEIDKBMP_04936, IEIDKBMP_03958, IEIDKBMP_01412, IEIDKBMP_00581, IEIDKBMP_04834, IEIDKBMP_02942, IEIDKBMP_02943

Subsystem: Alanine and Aspartate Metabolism